Cardiolipin Biosynthesis CL(i-12:0/i-12:0/i-13:0/i-13:0) (SMP0051195, PW052103)

Organism: Homo sapiens
Category: Disease

Description:
Cardiolipin (CL) is an important component of the inner mitochondrial membrane where it constitutes about 20% of the total lipid composition. It is essential for the optimal function of numerous enzymes that are involved in mitochondrial energy metabolism. (Wikipedia) Cardiolipin biosynthesis occurs mainly in the mitochondria, but there also exists an alternative synthesis route for CDP-diacylglycerol that takes place in the endoplasmic reticulum. This second route may supplement this pathway. All membrane-localized enzymes are coloured dark green in the image. First, dihydroxyacetone phosphate (or glycerone phosphate) from glycolysis is used by the cytosolic enzyme glycerol-3-phosphate dehydrogenase [NAD(+)] to synthesize sn-glycerol 3-phosphate. Second, the mitochondrial outer membrane enzyme glycerol-3-phosphate acyltransferase esterifies an acyl-group to the sn-1 position of sn-glycerol 3-phosphate to form 1-acyl-sn-glycerol 3-phosphate (lysophosphatidic acid or LPA). Third, the enzyme 1-acyl-sn-glycerol-3-phosphate acyltransferase converts LPA into phosphatidic acid (PA or 1,2-diacyl-sn-glycerol 3-phosphate) by esterifying an acyl-group to the sn-2 position of the glycerol backbone. PA is then transferred to the inner mitochondrial membrane to continue cardiolipin synthesis. Fourth, magnesium-dependent phosphatidate cytidylyltransferase catalyzes the conversion of PA into CDP-diacylglycerol. Fifth, CDP-diacylglycerol--glycerol-3-phosphate 3-phosphatidyltransferase synthesizes phosphatidylglycerophosphate (PGP). Sixth, phosphatidylglycerophosphatase and protein-tyrosine phosphatase dephosphorylates PGP to form phosphatidylglycerol (PG). Last, cardiolipin synthase catalyzes the synthesis of cardiolipin by transferring a phosphatidyl group from a second CDP-diacylglycerol to PG. It requires a divalent metal cation cofactor. Newly synthesized cardiolipins undergo remodeling, a process carried out by the enzyme tafazzin. A mutated tafazzin gene disrupts this post-synthetic remodeling and causes Barth syndrome (BTHS), an X-linked human disease (PMID: 16973164). BTHS patients seem to lack acyl specificity and consequently, many potential cardiolipin species can exist (PMID: 16226238).

Proteins:
Phosphatidate cytidylyltransferase 2 (CDS2, O95674); Cardiolipin synthase (CRLS1, Q9UJA2); CDP-diacylglycerol--glycerol-3-phosphate 3-phosphatidyltransferase, mitochondrial (PGS1, Q32NB8); Glycerol-3-phosphate acyltransferase 1, mitochondrial (GPAM, Q9HCL2); Glycerol-3-phosphate dehydrogenase [NAD(+)], cytoplasmic (GPD1, P21695); Phosphatidylglycerophosphatase and protein-tyrosine phosphatase 1 (PTPMT1, Q8WUK0); 1-acyl-sn-glycerol-3-phosphate acyltransferase epsilon (AGPAT5, Q9NUQ2)

Metabolites:
CDP-DG(i-12:0/i-12:0); CDP-DG(i-13:0/i-13:0); CL(i-12:0/i-12:0/i-13:0/i-13:0); Coenzyme A; Cytidine monophosphate; Cytidine triphosphate; Dihydroxyacetone phosphate; Glycerol 3-phosphate; Hydrogen Ion; Isododecanoyl-CoA; LPA(i-12:0/0:0); NAD; NADH; PA(i-12:0/i-12:0); PG(i-12:0/i-12:0); PGP(i-12:0/i-12:0); Phosphate; Pyrophosphate; Water

Reactions and transport:
1. NADH + Dihydroxyacetone phosphate + Hydrogen Ion => NAD + Glycerol 3-phosphate; catalysed by Glycerol-3-phosphate dehydrogenase [NAD(+)], cytoplasmic (GPD1)
2. Isododecanoyl-CoA + Glycerol 3-phosphate => Coenzyme A + LPA(i-12:0/0:0); catalysed by Glycerol-3-phosphate acyltransferase 1, mitochondrial (GPAM)
3. LPA(i-12:0/0:0) + Isododecanoyl-CoA => Coenzyme A + PA(i-12:0/i-12:0); catalysed by 1-acyl-sn-glycerol-3-phosphate acyltransferase epsilon (AGPAT5)
4. PA(i-12:0/i-12:0) + Cytidine triphosphate => Pyrophosphate + CDP-DG(i-12:0/i-12:0); catalysed by Phosphatidate cytidylyltransferase 2 (CDS2); EC 2.7.7.41
5. CDP-DG(i-12:0/i-12:0) + Glycerol 3-phosphate => Cytidine monophosphate + PGP(i-12:0/i-12:0); catalysed by CDP-diacylglycerol--glycerol-3-phosphate 3-phosphatidyltransferase, mitochondrial (PGS1); EC 2.7.8.5
6. Water + PGP(i-12:0/i-12:0) => PG(i-12:0/i-12:0) + Phosphate; catalysed by Phosphatidylglycerophosphatase and protein-tyrosine phosphatase 1 (PTPMT1)
7. PG(i-12:0/i-12:0) + CDP-DG(i-13:0/i-13:0) => Cytidine monophosphate + CL(i-12:0/i-12:0/i-13:0/i-13:0); catalysed by Cardiolipin synthase (CRLS1)

Linked pathways:
Glycolysis via Dihydroxyacetone phosphate

References:
PMID 16678169, PMID 21173190, PMID 22409430, PMID 18238778, PMID 16460752, PMID 24549054, PMID 7772607, PMID 14702039, PMID 17974005